# Carbon fixation pathways in prokaryotes - Enterobacter cloacae GGT036
KEGG pathway eclg00720
Organism: Enterobacter cloacae GGT036 (Prokaryotes > Bacteria > Enterobacteria > Enterobacter)
Genes are placed on KEGG's reference pathway by orthology. The organism may not use every step.
Class: Metabolism > Energy metabolism

Carbon fixation is an important pathway for autotrophs living in various environments. Plants and cyanobacteria fix CO2 as organic compounds using solar energy mainly by the reductive pentose phosphate cycle (also called Calvin cycle, Calvin-Benson cycle, or Calvin-Benson-Bassham cycle). There are, at least, five additional carbon fixation pathways known to exist in autotrophic bacteria and archaea, which differ in reducing compounds, energy source, and oxygen sensitivity of enzymes. (i) The reductive citric acid cycle (Arnon-Buchanan cycle) is found in microaerophiles and anaerobes, such as green sulfur bacteria. In one complete turn of this cycle, four molecules of CO2 are fixed by the enzymes that are sensitive to oxygen, resulting in the production of one molecule of oxaloacetate, which is itself an intermediate of the cycle. (ii) The reductive acetyl-CoA pathway (Wood-Ljungdahl pathway) is found in strictly anaerobic bacteria and archaea (Proteobacteria, Planctomycetes, Spirochaetes, and Euryarchaeota), some of which are methane-forming. A bifunctional enzyme, carbon monoxide dehydrogenase/acetyl-CoA synthase, catalyzes the reactions from CO2 to CO and from CO2 to a methyl group, and then to generate acetyl-CoA. (iii) The 3-hydroxypropionate bicycle is found in some green non-sulphur bacteria of the family Chloroflexaceae. In one complete turn of this bicycle, three molecules of bicarbonate are converted into one molecule of pyruvate. In addition, this bicycle provides the secondary benefit of useful intermediates for biosynthesis: acetyl-CoA, glyoxylate, and succinyl-CoA. (iv) The hydroxypropionate-hydroxybutyrate cycle is found in aerobic Crenarchaeota, Acidianus, Metallosphaera, and Sulfolobales. Some of the intermediates and the carboxylation reactions are the same as in the 3-hydroxypropionate bicycle. One complete turn of this cycle generates two molecules of acetyl-CoA, one of which is reutilized in the the cycle and the other is removed for cell material biosynthesis. (v) The dicarboxylate-hydroxybutyrate cycle was named after its intermediates: succinate (a kind of dicarboxylate) and hydroxybutyrate. This cycle has been found only in Ignicoccus hospitals, a strictly anaerobic hyperthermophilic archaea. Recent genome study suggests that this cycle may exist in Desulfurococcales (to which Ignicoccus belongs) and Thermoproteales (a taxon close to the origin of archaea). The first half of the cycle, from acetyl-CoA to succinate-CoA, corresponds to the reductive citric acid cycle and the latter half of the cycle, from succinate-CoA to two molecules of acetyl-CoA, corresponds to the hydroxypropionate-hydroxybutyrate cycle.

Reactions
Succinate <=> Fumarate. Quinone + Succinate <=> Hydroquinone + Fumarate (R02164, EC 1.3.5.1). Catalysed by succinate dehydrogenase flavoprotein subunit: EC036_12530; succinate dehydrogenase iron-sulfur subunit: EC036_12540; succinate dehydrogenase cytochrome b subunit: EC036_12510; succinate dehydrogenase membrane anchor subunit: EC036_12520; succinate dehydrogenase flavoprotein subunit: EC036_03830; succinate dehydrogenase iron-sulfur subunit: EC036_03820; succinate dehydrogenase subunit C: EC036_03810.
Fumarate <=> (S)-Malate. (S)-Malate <=> Fumarate + H2O (R01082, EC 4.2.1.2). Catalysed by fumarate hydratase D: EC036_18310; fumarate hydratase, class I: EC036_18910, EC036_28150; fumarate hydratase, class II: EC036_18920.
Acetyl-CoA => Pyruvate. 2 Reduced ferredoxin + Acetyl-CoA + CO2 + 2 H+ <=> 2 Oxidized ferredoxin + Pyruvate + CoA (R01196, EC 1.2.7.1). Catalysed by pyruvate-ferredoxin/flavodoxin oxidoreductase: EC036_22990.
Acetyl-CoA => Pyruvate. Pyruvate + CoA + Oxidized flavodoxin <=> Acetyl-CoA + CO2 + Reduced flavodoxin (R10866, EC 1.2.8.1). Catalysed by pyruvate-ferredoxin/flavodoxin oxidoreductase: EC036_22990.
Pyruvate => Phosphoenolpyruvate. ATP + Pyruvate + H2O <=> AMP + Phosphoenolpyruvate + Orthophosphate (R00199, EC 2.7.9.2). Catalysed by pyruvate, water dikinase: EC036_17950.
Phosphoenolpyruvate => Oxaloacetate. Orthophosphate + Oxaloacetate <=> H2O + Phosphoenolpyruvate + CO2 (R00345, EC 4.1.1.31). Catalysed by phosphoenolpyruvate carboxylase: EC036_43350.
Oxaloacetate => (S)-Malate. (S)-Malate + NAD+ <=> Oxaloacetate + NADH + H+ (R00342, EC 1.1.1.37). Catalysed by malate dehydrogenase: EC036_39950.

Other genes on the map
[EC:4.2.1.2]

Modules complete in this genome
Phosphate acetyltransferase-acetate kinase pathway, acetyl-CoA => acetate (M00579)
